# Biosynthesis of cofactors - Usitatibacter palustris (part 1 of 2)
KEGG pathway upl01240
Organism: Usitatibacter palustris (Prokaryotes > Bacteria > Betaproteobacteria > Usitatibacter)
Projected from a reference pathway through KEGG orthologs, so not all of it need apply to this organism.
Class: Pathway map

[Heme biosynthesis, plants and bacteria, glutamate => heme (module M00121, complete in this genome)]
1) L-Glutamate => L-Glutamyl-tRNA(Glu). tRNA(Glu) + L-Glutamate + ATP <=> L-Glutamyl-tRNA(Glu) + Diphosphate + AMP (R05578, EC 6.1.1.17). Catalysed by glutamyl-tRNA synthetase: gltX (DSM104440_01631).
2) L-Glutamyl-tRNA(Glu) => (S)-4-Amino-5-oxopentanoate. L-Glutamyl-tRNA(Glu) + NADPH + H+ <=> (S)-4-Amino-5-oxopentanoate + tRNA(Glu) + NADP+ (R04109, EC 1.2.1.70). Catalysed by glutamyl-tRNA reductase: hemA (DSM104440_00392).
3) (S)-4-Amino-5-oxopentanoate => 5-Aminolevulinate. 5-Aminolevulinate <=> (S)-4-Amino-5-oxopentanoate (R02272, EC 5.4.3.8). Catalysed by glutamate-1-semialdehyde 2,1-aminomutase: hemL (DSM104440_00033).
4) 5-Aminolevulinate => Porphobilinogen. 2 5-Aminolevulinate <=> Porphobilinogen + 2 H2O (R00036, EC 4.2.1.24). Catalysed by porphobilinogen synthase: hemB (DSM104440_00029).
5) Porphobilinogen => Hydroxymethylbilane. 4 Porphobilinogen + H2O <=> Hydroxymethylbilane + 4 Ammonia (R00084, EC 2.5.1.61). Catalysed by hydroxymethylbilane synthase: hemC (DSM104440_03731).
6) Hydroxymethylbilane => Uroporphyrinogen III. Hydroxymethylbilane <=> Uroporphyrinogen III + H2O (R03165, EC 4.2.1.75). Catalysed by uroporphyrinogen-III synthase: DSM104440_03732.
7) Uroporphyrinogen III => Coproporphyrinogen III. Uroporphyrinogen III <=> Coproporphyrinogen III + 4 CO2 (R03197, EC 4.1.1.37). Catalysed by uroporphyrinogen decarboxylase: hemE (DSM104440_03762).
8) Coproporphyrinogen III => Protoporphyrinogen IX. Coproporphyrinogen III + Oxygen <=> Protoporphyrinogen IX + 2 CO2 + 2 H2O (R03220, EC 1.3.3.3). Catalysed by coproporphyrinogen III oxidase: hemF (DSM104440_00196). Alternatively: Coproporphyrinogen III + 2 S-Adenosyl-L-methionine <=> Protoporphyrinogen IX + 2 CO2 + 2 L-Methionine + 2 5'-Deoxyadenosine (R06895, EC 1.3.98.3). Catalysed by oxygen-independent coproporphyrinogen III oxidase: hemN (DSM104440_01034).
9) Protoporphyrinogen IX => Protoporphyrin. Protoporphyrinogen IX + 3 Quinone <=> Protoporphyrin + 3 Hydroquinone (R09489, EC 1.3.5.3). Catalysed by menaquinone-dependent protoporphyrinogen oxidase: hemG (DSM104440_01023). Alternatively: Protoporphyrinogen IX + 3 Acceptor <=> Protoporphyrin + 3 Reduced acceptor (R12605, EC 1.3.99.-). Catalysed by protoporphyrinogen IX oxidase: DSM104440_03605.
10) Protoporphyrin => Heme. Protoporphyrin + Fe2+ <=> Heme + 2 H+ (R00310, EC 4.98.1.1). Catalysed by protoporphyrin/coproporphyrin ferrochelatase: hemH (DSM104440_01509).

[Pimeloyl-ACP biosynthesis, BioC-BioH pathway, malonyl-ACP => pimeloyl-ACP (module M00572, complete in this genome)]
1) Malonyl-[acyl-carrier protein] => Malonyl-[acp] methyl ester. S-Adenosyl-L-methionine + Malonyl-[acyl-carrier protein] <=> S-Adenosyl-L-homocysteine + Malonyl-[acp] methyl ester (R09543, EC 2.1.1.197). Catalysed by malonyl-CoA O-methyltransferase: bioC (DSM104440_00665).
2) Malonyl-[acp] methyl ester => 3-Ketoglutaryl-[acp] methyl ester. Malonyl-[acp] methyl ester + Malonyl-[acyl-carrier protein] <=> 3-Ketoglutaryl-[acp] methyl ester + CO2 + Acyl-carrier protein (R10115, EC 2.3.1.179, 2.3.1.41). Catalysed by 3-oxoacyl-[acyl-carrier-protein] synthase I: DSM104440_02551; 3-oxoacyl-[acyl-carrier-protein] synthase II: fabF (DSM104440_02023).
3) 3-Ketoglutaryl-[acp] methyl ester => 3-Hydroxyglutaryl-[acp] methyl ester. 3-Ketoglutaryl-[acp] methyl ester + NADPH + H+ <=> 3-Hydroxyglutaryl-[acp] methyl ester + NADP+ (R10116, EC 1.1.1.100). Catalysed by 3-oxoacyl-[acyl-carrier protein] reductase: fabG_1 (DSM104440_00711), fabG_2 (DSM104440_01123), fabG_3 (DSM104440_02025).
4) 3-Hydroxyglutaryl-[acp] methyl ester => Enoylglutaryl-[acp] methyl ester. 3-Hydroxyglutaryl-[acp] methyl ester <=> Enoylglutaryl-[acp] methyl ester + H2O (R10117, EC 4.2.1.59). Catalysed by 3-hydroxyacyl-[acyl-carrier-protein] dehydratase: fabZ (DSM104440_00950).
5) Enoylglutaryl-[acp] methyl ester => Glutaryl-[acp] methyl ester. Enoylglutaryl-[acp] methyl ester + NADPH + H+ <=> Glutaryl-[acp] methyl ester + NADP+ (R10118, EC 1.3.1.10). Catalysed by enoyl-[acyl-carrier protein] reductase I: fabI (DSM104440_02469).
6) Glutaryl-[acp] methyl ester => 3-Ketopimeloyl-[acp] methyl ester. Glutaryl-[acp] methyl ester + Malonyl-[acyl-carrier protein] <=> 3-Ketopimeloyl-[acp] methyl ester + CO2 + Acyl-carrier protein (R10119, EC 2.3.1.179, 2.3.1.41). Catalysed by 3-oxoacyl-[acyl-carrier-protein] synthase I: DSM104440_02551; 3-oxoacyl-[acyl-carrier-protein] synthase II: fabF.
7) 3-Ketopimeloyl-[acp] methyl ester => 3-Hydroxypimeloyl-[acp] methyl ester. 3-Ketopimeloyl-[acp] methyl ester + NADPH + H+ <=> 3-Hydroxypimeloyl-[acp] methyl ester + NADP+ (R10120, EC 1.1.1.100). Catalysed by 3-oxoacyl-[acyl-carrier protein] reductase: fabG_1, fabG_2, fabG_3.
8) 3-Hydroxypimeloyl-[acp] methyl ester => Enoylpimeloyl-[acp] methyl ester. 3-Hydroxypimeloyl-[acp] methyl ester <=> Enoylpimeloyl-[acp] methyl ester + H2O (R10121, EC 4.2.1.59). Catalysed by 3-hydroxyacyl-[acyl-carrier-protein] dehydratase: fabZ.
9) Enoylpimeloyl-[acp] methyl ester => Pimeloyl-[acyl-carrier protein] methyl ester. Enoylpimeloyl-[acp] methyl ester + NADPH + H+ <=> Pimeloyl-[acyl-carrier protein] methyl ester + NADP+ (R10122, EC 1.3.1.10). Catalysed by enoyl-[acyl-carrier protein] reductase I: fabI.
10) Pimeloyl-[acyl-carrier protein] methyl ester => Pimeloyl-[acyl-carrier protein]. Pimeloyl-[acyl-carrier protein] methyl ester + H2O <=> Pimeloyl-[acyl-carrier protein] + Methanol (R09725, EC 3.1.1.85). Catalysed by pimeloyl-[acyl-carrier protein] methyl ester esterase: bioH (DSM104440_00666).

[Tetrahydrofolate biosynthesis, GTP => THF (module M00126, complete in this genome)]
1) GTP => Formamidopyrimidine nucleoside triphosphate. GTP + H2O <=> Formamidopyrimidine nucleoside triphosphate (R00428, EC 3.5.4.16). Catalysed by GTP cyclohydrolase IB: folE2 (DSM104440_03234).
2) Formamidopyrimidine nucleoside triphosphate => 2,5-Diaminopyrimidine nucleoside triphosphate. Formamidopyrimidine nucleoside triphosphate + H2O <=> 2,5-Diaminopyrimidine nucleoside triphosphate + Formate (R05046, EC 3.5.4.16). Catalysed by GTP cyclohydrolase IB: folE2.
3) 2,5-Diaminopyrimidine nucleoside triphosphate <=> 2,5-Diamino-6-(5'-triphosphoryl-3',4'-trihydroxy-2'-oxopentyl)-amino-4-oxopyrimidine (R05048, EC 3.5.4.16). Catalysed by GTP cyclohydrolase IB: folE2.
4) 2,5-Diamino-6-(5'-triphosphoryl-3',4'-trihydroxy-2'-oxopentyl)-amino-4-oxopyrimidine => 7,8-Dihydroneopterin 3'-triphosphate. 7,8-Dihydroneopterin 3'-triphosphate + H2O <=> 2,5-Diamino-6-(5'-triphosphoryl-3',4'-trihydroxy-2'-oxopentyl)-amino-4-oxopyrimidine (R04639, EC 3.5.4.16). Catalysed by GTP cyclohydrolase IB: folE2.
5) 7,8-Dihydroneopterin 3'-triphosphate => Dihydroneopterin phosphate. 7,8-Dihydroneopterin 3'-triphosphate + H2O <=> Dihydroneopterin phosphate + Diphosphate (R04638, EC 3.6.1.67). Catalysed by dihydroneopterin triphosphate diphosphatase: nudB (DSM104440_03137).
6) Dihydroneopterin phosphate => 7,8-Dihydroneopterin. Reaction R04621. No gene is listed for this step.
- Alternative to steps 5-6: 7,8-Dihydroneopterin 3'-triphosphate => 7,8-Dihydroneopterin. 7,8-Dihydroneopterin 3'-triphosphate + 3 H2O <=> 7,8-Dihydroneopterin + 3 Orthophosphate (R04620, EC 3.1.3.1). Catalysed by alkaline phosphatase D: DSM104440_02105, phoD (DSM104440_02645).
7) 7,8-Dihydroneopterin => 6-(Hydroxymethyl)-7,8-dihydropterin. 7,8-Dihydroneopterin <=> Glycolaldehyde + 6-(Hydroxymethyl)-7,8-dihydropterin (R03504, EC 4.1.2.25). Catalysed by 7,8-dihydroneopterin aldolase/epimerase/oxygenase: folB (DSM104440_03438).
8) 6-(Hydroxymethyl)-7,8-dihydropterin => 6-Hydroxymethyl-7,8-dihydropterin diphosphate. ATP + 6-(Hydroxymethyl)-7,8-dihydropterin <=> AMP + 6-Hydroxymethyl-7,8-dihydropterin diphosphate (R03503, EC 2.7.6.3). Catalysed by 2-amino-4-hydroxy-6-hydroxymethyldihydropteridine diphosphokinase: folK (DSM104440_00820).
9) From the product of step 7: 6-(Hydroxymethyl)-7,8-dihydropterin => Dihydropteroate. 6-(Hydroxymethyl)-7,8-dihydropterin + 4-Aminobenzoate <=> Dihydropteroate + H2O (R03066, EC 2.5.1.15). Catalysed by dihydropteroate synthase: folP (DSM104440_02927).
10) From the product of step 8: 6-Hydroxymethyl-7,8-dihydropterin diphosphate => Dihydropteroate. 6-Hydroxymethyl-7,8-dihydropterin diphosphate + 4-Aminobenzoate <=> Diphosphate + Dihydropteroate (R03067, EC 2.5.1.15). Catalysed by dihydropteroate synthase: folP.
11) Dihydropteroate => Dihydrofolate. ATP + Dihydropteroate + L-Glutamate <=> ADP + Orthophosphate + Dihydrofolate (R02237, EC 6.3.2.12, 6.3.2.17). Catalysed by dihydrofolate synthase / folylpolyglutamate synthase: folC (DSM104440_01491).
12) Dihydrofolate <=> Tetrahydrofolate. Tetrahydrofolate + NAD+ <=> Dihydrofolate + NADH + H+ (R00936, EC 1.5.1.3). Catalysed by dihydrofolate reductase: dhfrIII (DSM104440_01276). Alternatively: Tetrahydrofolate + NADP+ <=> Dihydrofolate + NADPH + H+ (R00939, EC 1.5.1.3). Catalysed by dihydrofolate reductase: dhfrIII.

[Pyrimidine ribonucleotide biosynthesis, UMP => UDP/UTP,CDP/CTP (module M00052, complete in this genome)]
1) UMP <=> UDP. ATP + UMP <=> ADP + UDP (R00158, EC 2.7.4.22). Catalysed by uridylate kinase: pyrH (DSM104440_00941).
2) UDP <=> UTP. ATP + UDP <=> ADP + UTP (R00156, EC 2.7.4.6). Catalysed by nucleoside-diphosphate kinase: ndk (DSM104440_02533).
3) UTP => CTP. ATP + UTP + Ammonia <=> ADP + Orthophosphate + CTP (R00571, EC 6.3.4.2). Catalysed by CTP synthase: pyrG (DSM104440_02863). Alternatively: ATP + UTP + L-Glutamine + H2O <=> ADP + Orthophosphate + CTP + L-Glutamate (R00573, EC 6.3.4.2). Catalysed by CTP synthase: pyrG.
4) CTP <=> CDP. ATP + CDP <=> ADP + CTP (R00570, EC 2.7.4.6). Catalysed by nucleoside-diphosphate kinase: ndk.

[NAD biosynthesis, aspartate => quinolinate => NAD (module M00115, complete in this genome)]
1) L-Aspartate => Iminoaspartate. L-Aspartate + Oxygen <=> Iminoaspartate + Hydrogen peroxide (R00481, EC 1.4.3.16). Catalysed by L-aspartate oxidase: nadB (DSM104440_02131).
2) Iminoaspartate => Quinolinate. Quinolinate + 2 H2O + Orthophosphate <=> Iminoaspartate + Glycerone phosphate (R04292, EC 2.5.1.72). Catalysed by quinolinate synthase: nadA (DSM104440_00816).
3) Quinolinate => Nicotinate D-ribonucleotide. Nicotinate D-ribonucleotide + Diphosphate + CO2 <=> Quinolinate + 5-Phospho-alpha-D-ribose 1-diphosphate (R03348, EC 2.4.2.19). Catalysed by nicotinate-nucleotide pyrophosphorylase (carboxylating): nadC (DSM104440_02201).
4) Nicotinate D-ribonucleotide => Deamino-NAD+. ATP + Nicotinate D-ribonucleotide <=> Diphosphate + Deamino-NAD+ (R03005, EC 2.7.7.18). Catalysed by nicotinate-nucleotide adenylyltransferase: nadD (DSM104440_00160).
5) Deamino-NAD+ => NAD+. ATP + Deamino-NAD+ + L-Glutamine + H2O <=> AMP + Diphosphate + NAD+ + L-Glutamate (R00257, EC 6.3.5.1). Catalysed by NAD+ synthase (glutamine-hydrolysing): nadE (DSM104440_02345).

[Pantothenate biosynthesis, valine/L-aspartate => pantothenate (module M00119, complete in this genome)]
1) L-Valine <=> 3-Methyl-2-oxobutanoic acid. L-Valine + 2-Oxoglutarate <=> 3-Methyl-2-oxobutanoic acid + L-Glutamate (R01214, EC 2.6.1.42). Catalysed by branched-chain amino acid aminotransferase: ilvE (DSM104440_02563).
2) 3-Methyl-2-oxobutanoic acid => 2-Dehydropantoate. 5,10-Methylenetetrahydrofolate + 3-Methyl-2-oxobutanoic acid + H2O <=> Tetrahydrofolate + 2-Dehydropantoate (R01226, EC 2.1.2.11). Catalysed by 3-methyl-2-oxobutanoate hydroxymethyltransferase: panB (DSM104440_00822).
3) 2-Dehydropantoate => (R)-Pantoate. (R)-Pantoate + NADP+ <=> 2-Dehydropantoate + NADPH + H+ (R02472, EC 1.1.1.169). Catalysed by 2-dehydropantoate 2-reductase: DSM104440_02330, panE (DSM104440_02861), DSM104440_03690.
4) New starting compound: L-Aspartate => beta-Alanine. L-Aspartate <=> beta-Alanine + CO2 (R00489, EC 4.1.1.11). Catalysed by aspartate 1-decarboxylase: panD (DSM104440_00824).
5) (R)-Pantoate + beta-Alanine => Pantothenate. ATP + (R)-Pantoate + beta-Alanine <=> AMP + Diphosphate + Pantothenate (R02473, EC 6.3.2.1). Catalysed by pantoate--beta-alanine ligase: panC (DSM104440_00823).

[Coenzyme A biosynthesis, pantothenate => CoA (module M00120, complete in this genome)]
1) Pantothenate => D-4'-Phosphopantothenate. ATP + Pantothenate <=> ADP + D-4'-Phosphopantothenate (R03018, EC 2.7.1.33). Catalysed by type III pantothenate kinase: coaX (DSM104440_00610).
2) D-4'-Phosphopantothenate => (R)-4'-Phosphopantothenoyl-L-cysteine. CTP + D-4'-Phosphopantothenate + L-Cysteine <=> CMP + Diphosphate + (R)-4'-Phosphopantothenoyl-L-cysteine (R04231, EC 6.3.2.5). Catalysed by phosphopantothenoylcysteine decarboxylase / phosphopantothenate---cysteine ligase: coaBC (DSM104440_00803).
3) (R)-4'-Phosphopantothenoyl-L-cysteine => Pantetheine 4'-phosphate. (R)-4'-Phosphopantothenoyl-L-cysteine <=> Pantetheine 4'-phosphate + CO2 (R03269, EC 4.1.1.36). Catalysed by phosphopantothenoylcysteine decarboxylase / phosphopantothenate---cysteine ligase: coaBC.
4) Pantetheine 4'-phosphate => Dephospho-CoA. ATP + Pantetheine 4'-phosphate <=> Diphosphate + Dephospho-CoA (R03035, EC 2.7.7.3). Catalysed by pantetheine-phosphate adenylyltransferase: coaD (DSM104440_00417).
5) Dephospho-CoA => CoA. ATP + Dephospho-CoA <=> ADP + CoA (R00130, EC 2.7.1.24). Catalysed by dephospho-CoA kinase: coaE (DSM104440_00397).

[Biotin biosynthesis, pimeloyl-ACP/CoA => biotin (module M00123, complete in this genome)]
1) Pimeloyl-[acyl-carrier protein] => 8-Amino-7-oxononanoate. Pimeloyl-[acyl-carrier protein] + L-Alanine <=> 8-Amino-7-oxononanoate + Acyl-carrier protein + CO2 (R10124, EC 2.3.1.47). Catalysed by 8-amino-7-oxononanoate synthase: bioF (DSM104440_00667).
2) New starting compound: Pimeloyl-CoA => 8-Amino-7-oxononanoate. Pimeloyl-CoA + L-Alanine <=> 8-Amino-7-oxononanoate + CoA + CO2 (R03210, EC 2.3.1.47). Catalysed by 8-amino-7-oxononanoate synthase: bioF.
3) 8-Amino-7-oxononanoate => 7,8-Diaminononanoate. S-Adenosyl-L-methionine + 8-Amino-7-oxononanoate <=> S-Adenosyl-4-methylthio-2-oxobutanoate + 7,8-Diaminononanoate (R03231, EC 2.6.1.62). Catalysed by adenosylmethionine---8-amino-7-oxononanoate aminotransferase: bioA (DSM104440_03582).
4) 7,8-Diaminononanoate => Dethiobiotin. ATP + 7,8-Diaminononanoate + CO2 <=> ADP + Orthophosphate + Dethiobiotin (R03182, EC 6.3.3.3). Catalysed by dethiobiotin synthetase: bioD1 (DSM104440_00664).
5) Dethiobiotin => Biotin. Dethiobiotin + Sulfur donor + 2 S-Adenosyl-L-methionine + 2 e- + 2 H+ <=> Biotin + 2 L-Methionine + 2 5'-Deoxyadenosine (R01078, EC 2.8.1.6). Catalysed by biotin synthase: bioB (DSM104440_00668).

[Molybdenum cofactor biosynthesis, GTP => molybdenum cofactor (module M00880, complete in this genome)]
1) GTP => (8S)-3',8-Cyclo-7,8-dihydroguanosine 5'-triphosphate. GTP + S-Adenosyl-L-methionine + Reduced acceptor <=> (8S)-3',8-Cyclo-7,8-dihydroguanosine 5'-triphosphate + 5'-Deoxyadenosine + L-Methionine + Acceptor (R09394, EC 4.1.99.22). Catalysed by GTP 3',8-cyclase: moaA_1 (DSM104440_02403).
2) (8S)-3',8-Cyclo-7,8-dihydroguanosine 5'-triphosphate => Precursor Z. (8S)-3',8-Cyclo-7,8-dihydroguanosine 5'-triphosphate + H2O <=> Precursor Z + Diphosphate (R11372, EC 4.6.1.17). Catalysed by cyclic pyranopterin monophosphate synthase: moaC (DSM104440_01383).
3) Precursor Z => Molybdopterin. Precursor Z + 2 Thiocarboxy-[sulfur-carrier protein] <=> Molybdopterin + 2 Sulfur-carrier protein (R09395, EC 2.8.1.12). Catalysed by molybdopterin synthase catalytic subunit: moaE (DSM104440_01886).
4) Molybdopterin => Adenylated molybdopterin. ATP + Molybdopterin <=> Diphosphate + Adenylated molybdopterin (R09726, EC 2.7.7.75). Catalysed by molybdopterin adenylyltransferase: mog (DSM104440_01517).
5) Adenylated molybdopterin => Molybdoenzyme molybdenum cofactor. Adenylated molybdopterin + Molybdate <=> Molybdoenzyme molybdenum cofactor + AMP + H2O (R09735, EC 2.10.1.1). Catalysed by molybdopterin molybdotransferase: moeA (DSM104440_02408).

[Adenine ribonucleotide biosynthesis, IMP => ADP,ATP (module M00049, complete in this genome)]
1) IMP => N6-(1,2-Dicarboxyethyl)-AMP. GTP + IMP + L-Aspartate <=> GDP + Orthophosphate + N6-(1,2-Dicarboxyethyl)-AMP (R01135, EC 6.3.4.4). Catalysed by adenylosuccinate synthase: purA (DSM104440_02518).
2) N6-(1,2-Dicarboxyethyl)-AMP => AMP. N6-(1,2-Dicarboxyethyl)-AMP <=> Fumarate + AMP (R01083, EC 4.3.2.2). Catalysed by adenylosuccinate lyase: purB (DSM104440_01243).
3) AMP => ADP. ATP + AMP <=> 2 ADP (R00127, EC 2.7.4.3). Catalysed by adenylate kinase: adk (DSM104440_02804).
4) ADP => ATP. ATP + NDP <=> ADP + Nucleoside triphosphate (R00331, EC 2.7.4.6). Catalysed by nucleoside-diphosphate kinase: ndk.

[C1-unit interconversion, prokaryotes (module M00140, complete in this genome)]
1) Tetrahydrofolate => 5,10-Methylenetetrahydrofolate. 5,10-Methylenetetrahydrofolate + Glycine + H2O <=> Tetrahydrofolate + L-Serine (R00945, EC 2.1.2.1). Catalysed by glycine hydroxymethyltransferase: glyA_1 (DSM104440_01528), glyA_2 (DSM104440_02331).
2) 5,10-Methylenetetrahydrofolate <=> 5,10-Methenyltetrahydrofolate. 5,10-Methylenetetrahydrofolate + NADP+ <=> 5,10-Methenyltetrahydrofolate + NADPH (R01220, EC 1.5.1.5). Catalysed by methylenetetrahydrofolate dehydrogenase (NADP+) / methenyltetrahydrofolate cyclohydrolase: folD (DSM104440_01722).
3) 5,10-Methenyltetrahydrofolate <=> 10-Formyltetrahydrofolate. 5,10-Methenyltetrahydrofolate + H2O <=> 10-Formyltetrahydrofolate + H+ (R01655, EC 3.5.4.9). Catalysed by methylenetetrahydrofolate dehydrogenase (NADP+) / methenyltetrahydrofolate cyclohydrolase: folD.
4) 10-Formyltetrahydrofolate => Tetrahydrofolate. Tetrahydrofolate + Formate + ATP <=> ADP + Orthophosphate + 10-Formyltetrahydrofolate (R00943, EC 6.3.4.3). Catalysed by formate--tetrahydrofolate ligase: fhs (DSM104440_00755).

[Lipoic acid biosynthesis, plants and bacteria, octanoyl-ACP => dihydrolipoyl-E2/H (module M00881, complete in this genome)]
1) Octanoyl-[acp] => [Lipoyl-carrier protein E2]-N6-octanoyl-L-lysine. Octanoyl-[acp] + Lipoyl-carrier protein E2 <=> [Lipoyl-carrier protein E2]-N6-octanoyl-L-lysine + Acyl-carrier protein (R12427, EC 2.3.1.181). Catalysed by lipoyl(octanoyl) transferase: lipB (DSM104440_03683).
2) [Lipoyl-carrier protein E2]-N6-octanoyl-L-lysine => Enzyme N6-(dihydrolipoyl)lysine. [Lipoyl-carrier protein E2]-N6-octanoyl-L-lysine + [Fe-S] cluster scaffold protein carrying a [4Fe-4S]2+ cluster + 2 S-Adenosyl-L-methionine + 2 Reduced [2Fe-2S] ferredoxin + 8 H+ <=> Enzyme N6-(dihydrolipoyl)lysine + [Fe-S] cluster scaffold protein + 2 Hydrogen sulfide + 4 Fe2+ + 2 L-Methionine + 2 5'-Deoxyadenosine + 2 Oxidized [2Fe-2S] ferredoxin (R12423, EC 2.8.1.8). Catalysed by lipoyl synthase: lipA (DSM104440_03684).
3) From the substrate of step 1: Octanoyl-[acp] => [Glycine cleavage system H]-N6-octanoyl-L-lysine. Octanoyl-[acp] + Glycine cleavage system H <=> [Glycine cleavage system H]-N6-octanoyl-L-lysine + Acyl-carrier protein (R12428, EC 2.3.1.181). Catalysed by lipoyl(octanoyl) transferase: lipB.
4) [Glycine cleavage system H]-N6-octanoyl-L-lysine => Dihydrolipoylprotein. [Glycine cleavage system H]-N6-octanoyl-L-lysine + [Fe-S] cluster scaffold protein carrying a [4Fe-4S]2+ cluster + 2 S-Adenosyl-L-methionine + 2 Reduced [2Fe-2S] ferredoxin + 8 H+ <=> Dihydrolipoylprotein + [Fe-S] cluster scaffold protein + 2 Hydrogen sulfide + 4 Fe2+ + 2 L-Methionine + 2 5'-Deoxyadenosine + 2 Oxidized [2Fe-2S] ferredoxin (R12424, EC 2.8.1.8). Catalysed by lipoyl synthase: lipA.

[Glutathione biosynthesis, glutamate => glutathione (module M00118, complete in this genome)]
1) L-Glutamate => gamma-L-Glutamyl-L-cysteine. ATP + L-Glutamate + L-Cysteine <=> ADP + Orthophosphate + gamma-L-Glutamyl-L-cysteine (R00894, EC 6.3.2.2). Catalysed by glutamate---cysteine ligase: DSM104440_03725.
2) gamma-L-Glutamyl-L-cysteine => Glutathione. ATP + gamma-L-Glutamyl-L-cysteine + Glycine <=> ADP + Orthophosphate + Glutathione (R00497, EC 6.3.2.3). Catalysed by glutathione synthase: gshB (DSM104440_03726).

[Riboflavin biosynthesis, plants and bacteria, GTP => riboflavin/FMN/FAD (module M00125, partly present)]
1) GTP => 2,5-Diamino-6-(5-phospho-D-ribosylamino)pyrimidin-4(3H)-one. GTP + 4 H2O <=> Formate + 2,5-Diamino-6-(5-phospho-D-ribosylamino)pyrimidin-4(3H)-one + 2 Orthophosphate (R00425, EC 3.5.4.25). Catalysed by 3,4-dihydroxy 2-butanone 4-phosphate synthase / GTP cyclohydrolase II: ribBA (DSM104440_01532).
2) 2,5-Diamino-6-(5-phospho-D-ribosylamino)pyrimidin-4(3H)-one => 5-Amino-6-(5'-phosphoribosylamino)uracil. 2,5-Diamino-6-(5-phospho-D-ribosylamino)pyrimidin-4(3H)-one + H2O <=> 5-Amino-6-(5'-phosphoribosylamino)uracil + Ammonia (R03459, EC 3.5.4.26). Catalysed by diaminohydroxyphosphoribosylaminopyrimidine deaminase / 5-amino-6-(5-phosphoribosylamino)uracil reductase: ribD (DSM104440_01530).
3) 5-Amino-6-(5'-phosphoribosylamino)uracil => 5-Amino-6-(5'-phospho-D-ribitylamino)uracil. 5-Amino-6-(5'-phospho-D-ribitylamino)uracil + NADP+ <=> 5-Amino-6-(5'-phosphoribosylamino)uracil + NADPH + H+ (R03458, EC 1.1.1.193). Catalysed by diaminohydroxyphosphoribosylaminopyrimidine deaminase / 5-amino-6-(5-phosphoribosylamino)uracil reductase: ribD.
4) 5-Amino-6-(5'-phospho-D-ribitylamino)uracil => 5-Amino-6-(1-D-ribitylamino)uracil. Reaction R07280. No gene is listed for this step.
